Organism: Bos taurus
Category: Metabolic
Propagated by homology from PW043704

Reactions among these elements:
1. Dihydroxyacetone phosphate + NADH => Glycerol 3-phosphate + NAD; catalyst: Glycerol-3-phosphate dehydrogenase [NAD(+)], cytoplasmic (GPD1)
2. Isotetracosanoyl-CoA + Glycerol 3-phosphate => Coenzyme A + LysoPA(i-24:0/0:0); catalyst: Glycerol-3-phosphate acyltransferase (GNPAT)
3. LysoPA(i-24:0/0:0) + Octanoyl-CoA => Coenzyme A + PA(i-24:0/8:0); catalyst: 1-Acyl-sn-glycerol-3-phosphate acyltransferase
4. PA(i-24:0/8:0) + Water => DG(i-24:0/8:0/0:0) + Phosphate; catalyst: Phosphatidate phosphatase
5. DG(i-24:0/8:0/0:0) + Tridecanoyl-CoA => TG(i-24:0/8:0/13:0) + Coenzyme A; catalyst: Diacylglycerol O-acyltransferase

Proteins:
Glycerol-3-phosphate dehydrogenase [NAD(+)], cytoplasmic (GPD1, Q5EA88)

Metabolites:
Coenzyme A; DG(i-24:0/8:0/0:0); Dihydroxyacetone phosphate; Glycerol 3-phosphate; Hydrogen Ion; Isotetracosanoyl-CoA; LysoPA(i-24:0/0:0); NAD; NADH; Octanoyl-CoA; PA(i-24:0/8:0); Phosphate; TG(i-24:0/8:0/13:0); Tridecanoyl-CoA; Water

Summary:
A triglyceride (TG, triacylglycerol, TAG, or triacylglyceride) is an ester derived from glycerol and three fatty acids. Triglycerides are the main constituents of body fat in humans and other animals, as well as vegetable fat. They are also present in the blood to enable the bidirectional transference of adipose fat and blood glucose from the liver, and are a major component of human skin oils. (Wikipedia) De novo biosynthesis of triglycerides is also known as the phosphatidic acid pathway, and it is mainly associated with the liver and adipose tissue. All membrane-localized enzymes are coloured dark green in the image. First, dihydroxyacetone phosphate (or glycerone phosphate) from glycolysis is used by the cytosolic enzyme glycerol-3-phosphate dehydrogenase [NAD(+)] to synthesize sn-glycerol 3-phosphate. Second, the mitochondrial outer membrane enzyme glycerol-3-phosphate acyltransferase esterifies an acyl-group to the sn-1 position of sn-glycerol 3-phosphate to form 1-acyl-sn-glycerol 3-phosphate (lysophosphatidic acid or LPA). The next three steps are localized to the endoplasmic reticulum membrane. The enzyme 1-acyl-sn-glycerol-3-phosphate acyltransferase converts LPA into phosphatidic acid (1,2-diacyl-sn-glycerol 3-phosphate) by esterifying an acyl-group to the sn-2 position of the glycerol backbone. Next, magnesium-dependent phosphatidate phosphatase catalyzes the conversion of phosphatidic acid into diacylglycerol. Last, the enzyme diacylglycerol O-acyltransferase synthesizes triacylglycerol from diacylglycerol and a fatty acyl-CoA.

Pathway: De Novo Triacylglycerol Biosynthesis TG(i-24:0/8:0/13:0) (PW167641)